One subsystem of AGORA2 Vallitalea sp S15, a genome-scale metabolic model of Vallitalea sp S15, version 2.01: 11 reactions and 20 genes.

- 5-amino-1-(5-phospho-D-ribosyl)imidazole-4-carboxylate + H+ → 5-amino-1-(5-phospho-D-ribosyl)imidazole + CO2 in the cytosol. 5aizc decarboxylase (EC 4.1.1.21), encoded by (C1Y58_RS24985 and C1Y58_RS24990) or C1Y58_RS24990 or C1Y58_RS24985.
- Adenosine + H2O + H+ → Inosine + Ammonium in the cytosol. Adenosine Deaminase (EC 3.5.4.4), encoded by C1Y58_RS22560 or C1Y58_RS25070.
- Inosine + phosphate ⇌ Hypoxanthine + alpha-D-Ribose 1-phosphate in the cytosol. Purine-Nucleoside Phosphorylase (Inosine) (EC 2.4.2.1, 2.4.2.15), encoded by C1Y58_RS06990 or C1Y58_RS23405 or C1Y58_RS02765 or C1Y58_RS10590.
- Deoxyinosine + phosphate ⇌ 2-Deoxy-D-ribose 1-phosphate + Hypoxanthine in the cytosol. Purine-Nucleoside Phosphorylase (Deoxyinosine) (EC 2.4.2.1, 2.4.2.4), encoded by C1Y58_RS23405 or C1Y58_RS06990 or C1Y58_RS10590 or C1Y58_RS02765.
- 2-deoxyadenosine + phosphate ⇌ 2-Deoxy-D-ribose 1-phosphate + Adenine in the cytosol. Purine-Nucleoside Phosphorylase (Deoxyadenosine) (EC 2.4.2.1), encoded by C1Y58_RS02765 or C1Y58_RS10590 or C1Y58_RS06990 or C1Y58_RS23405.
- Deoxyguanosine + phosphate ⇌ 2-Deoxy-D-ribose 1-phosphate + Guanine in the cytosol. Purine-Nucleoside Phosphorylase (Deoxyguanosine) (EC 2.4.2.1, 2.4.2.4), encoded by C1Y58_RS10590 or C1Y58_RS02765 or C1Y58_RS23405 or C1Y58_RS06990.
- Guanine + H2O + H+ → Ammonium + Xanthine in the cytosol. Guanine Deaminase (EC 3.5.4.3), encoded by C1Y58_RS05345.
- Diphosphate + Xanthosine 5-phosphate ⇌ 5-Phospho-alpha-D-ribose 1-diphosphate + Xanthine in the cytosol. Xanthine phosphoribosyltransferase, reversible (EC 2.4.2.22, 2.4.2.8), encoded by (C1Y58_RS15720 or C1Y58_RS14245) or C1Y58_RS18960.
- H2O + NAD+ + Xanthine → H+ + NADH + Urate in the cytosol. Xanthine:NAD+ Oxidoreductase (EC 1.17.1.4), encoded by (C1Y58_RS17695 or C1Y58_RS17640) and C1Y58_RS17645 and (C1Y58_RS17685 or C1Y58_RS17650).
- Guanosine + phosphate ⇌ Guanine + alpha-D-Ribose 1-phosphate in the cytosol. Purine-Nucleoside Phosphorylase (Guanosine) (EC 2.4.2.1, 2.4.2.15), encoded by C1Y58_RS02765 or C1Y58_RS10590 or C1Y58_RS23405 or C1Y58_RS06990.
- H2O + IMP → Inosine + phosphate in the cytosol. 5-Nucleotidase (IMP) (EC 3.1.3.5, 3.1.3.99), encoded by C1Y58_RS17870 or C1Y58_RS13960 or C1Y58_RS20840.

Genes: C1Y58_RS24985, C1Y58_RS24990, C1Y58_RS22560, C1Y58_RS25070, C1Y58_RS05345, C1Y58_RS17870, C1Y58_RS13960, C1Y58_RS20840, C1Y58_RS02765, C1Y58_RS10590, C1Y58_RS06990, C1Y58_RS23405, C1Y58_RS15720, C1Y58_RS14245, C1Y58_RS18960, C1Y58_RS17695, C1Y58_RS17640, C1Y58_RS17645, C1Y58_RS17685, C1Y58_RS17650

Subsystem: Purine catabolism